Reactions with no subsystem in Dorea formicigenerans (part 2 of 3)
Subsystem of Dorea_formicigenerans (ChildrenGutMicrobialGEMs), a genome-scale metabolic model of Dorea formicigenerans. It holds 493 reactions.

142. 7-methyl-trans-oct-2-enoyl-ACP:NAD+ oxidoreductase (A-specific) (rxn05440), EC 1.3.1.0
   H+ + NADH + 7-methyl-trans-oct-2-enoyl-ACP -> NAD + 7-methyl-octanoyl-ACP  (cyrosol)
   Genes: unknown gene

143. 7-methyl-octanoyl-ACP:malonyl-[acyl-carrier-protein] C-acyltransferase (decarboxylating) (rxn05392), EC 2.3.1.0
   H+ + Malonyl-acyl-carrierprotein- + 7-methyl-octanoyl-ACP -> CO2 + ACP + 9-methyl-3-oxo-decanoyl-ACP  (cyrosol)

144. 9-methyl-3-oxo-decanoyl-ACP:NADP+ oxidoreductase (rxn05393), EC 1.1.1.0
   H+ + NADPH + 9-methyl-3-oxo-decanoyl-ACP <-> NADP + 9-methyl-3-hydroxy-decanoyl-ACP  (cyrosol)

145. 9-methyl-3-hydroxy-decanoyl-ACP hydro-lyase (rxn05394), EC 4.2.1.0
   9-methyl-3-hydroxy-decanoyl-ACP -> H2O + 9-methyl-trans-dec-2-enoyl-ACP  (cyrosol)
   Genes: unknown gene

146. 9-methyl-trans-dec-2-enoyl-ACP:NAD+ oxidoreductase (A-specific) (rxn05441), EC 1.3.1.0
   H+ + NADH + 9-methyl-trans-dec-2-enoyl-ACP -> NAD + 9-methyl-decanoyl-ACP  (cyrosol)
   Genes: unknown gene

147. 9-methyl-decanoyl-ACP:malonyl-[acyl-carrier-protein] C-acyltransferase (decarboxylating) (rxn05396), EC 2.3.1.0
   H+ + Malonyl-acyl-carrierprotein- + 9-methyl-decanoyl-ACP -> CO2 + ACP + 11-methyl-3-oxo-dodecanoyl-ACP  (cyrosol)

148. 11-methyl-3-oxo-dodecanoyl-ACP:NADP+ oxidoreductase (rxn05397), EC 1.1.1.0
   H+ + NADPH + 11-methyl-3-oxo-dodecanoyl-ACP <-> NADP + 11-methyl-3-hydroxy-dodecanoyl-ACP  (cyrosol)

149. 11-methyl-3-hydroxy-dodecanoyl-ACP hydro-lyase (rxn05398), EC 4.2.1.0
   11-methyl-3-hydroxy-dodecanoyl-ACP -> H2O + 11-methyl-trans-dodec-2-enoyl-ACP  (cyrosol)
   Genes: unknown gene

150. 11-methyl-trans-dodec-2-enoyl-ACP:NAD+ oxidoreductase (A-specific) (rxn05442), EC 1.3.1.0
   H+ + NADH + 11-methyl-trans-dodec-2-enoyl-ACP -> NAD + 11-methyl-dodecanoyl-ACP  (cyrosol)
   Genes: unknown gene

151. 11-methyl-dodecanoyl-ACP:malonyl-[acyl-carrier-protein] C-acyltransferase (decarboxylating) (rxn05400), EC 2.3.1.0
   H+ + Malonyl-acyl-carrierprotein- + 11-methyl-dodecanoyl-ACP -> CO2 + ACP + 13-methyl-3-oxo-tetra-decanoyl-ACP  (cyrosol)

152. 13-methyl-3-oxo-tetra-decanoyl-ACP:NADP+ oxidoreductase (rxn05401), EC 1.1.1.0
   H+ + NADPH + 13-methyl-3-oxo-tetra-decanoyl-ACP <-> NADP + 13-methyl-3-hydroxy-tetra-decanoyl-ACP  (cyrosol)

153. 13-methyl-3-hydroxy-tetra-decanoyl-ACP hydro-lyase (rxn05402), EC 4.2.1.0
   13-methyl-3-hydroxy-tetra-decanoyl-ACP -> H2O + 13-methyl-trans-tetra-dec-2-enoyl-ACP  (cyrosol)
   Genes: unknown gene

154. 13-methyl-trans-tetra-dec-2-enoyl-ACP:NAD+ oxidoreductase (A-specific) (rxn05443), EC 1.3.1.0
   H+ + NADH + 13-methyl-trans-tetra-dec-2-enoyl-ACP -> NAD + 13-methyl-tetra-decanoyl-ACP  (cyrosol)
   Genes: unknown gene

155. 13-methyl-tetra-decanoyl-ACP:malonyl-[acyl-carrier-protein] C-acyltransferase (decarboxylating) (rxn05404), EC 2.3.1.0
   H+ + Malonyl-acyl-carrierprotein- + 13-methyl-tetra-decanoyl-ACP -> CO2 + ACP + 15-methyl-3-oxo-hexa-decanoyl-ACP  (cyrosol)

156. 15-methyl-3-oxo-hexa-decanoyl-ACP:NADP+ oxidoreductase (rxn05405), EC 1.1.1.0
   H+ + NADPH + 15-methyl-3-oxo-hexa-decanoyl-ACP <-> NADP + 15-methyl-3-hydroxy-hexa-decanoyl-ACP  (cyrosol)

157. 15-methyl-3-hydroxy-hexa-decanoyl-ACP hydro-lyase (rxn05406), EC 4.2.1.0
   15-methyl-3-hydroxy-hexa-decanoyl-ACP -> H2O + 15-methyl-trans-hexa-dec-2-enoyl-ACP  (cyrosol)
   Genes: unknown gene

158. 15-methyl-trans-hexa-dec-2-enoyl-ACP:NAD+ oxidoreductase (A-specific) (rxn05444), EC 1.3.1.0
   H+ + NADH + 15-methyl-trans-hexa-dec-2-enoyl-ACP -> NAD + 15-methyl-hexa-decanoyl-ACP  (cyrosol)
   Genes: unknown gene

159. 1-octadec-7-enoyl-sn-glycerol 3-phosphate O-acyltransferase (n-C18:1) (rxn08089), EC 2.3.1.51
   1-octadec-11-enoyl-sn-glycerol 3-phosphate + Octadecenoyl-ACP -> ACP + 1,2-dioctadec-11-enoyl-sn-glycerol 3-phosphate  (cyrosol)

160. CDP-diacylglycerol synthetase (n-C18:1) (rxn08312), EC 2.7.7.41
   CTP + 1,2-dioctadec-11-enoyl-sn-glycerol 3-phosphate <-> PPi + CDP-1,2-dioctadec-11-enoylglycerol  (cyrosol)

161. Phosphatidylserine syntase (n-C18:1) (rxn09211), EC 2.7.8.8
   L-Serine + CDP-1,2-dioctadec-11-enoylglycerol -> H+ + CMP + phosphatidylserine dioctadec-11-enoyl  (cyrosol)

162. Phosphatidylserine decarboxylase (n-C18:1) (rxn09203), EC 4.1.1.65
   2 H+ + phosphatidylserine dioctadec-11-enoyl <-> CO2 + phosphatidylethanolamine dioctadec-11-enoyl  (cyrosol)

163. diacylglycerol kinase (n-C18:1) (rxn08300), EC 2.7.1.107
   ATP + 1,2-Diacyl-sn-glycerol dioctadec-11-enoyl <-> ADP + 1,2-dioctadec-11-enoyl-sn-glycerol 3-phosphate  (cyrosol)

164. Phosphatidylglycerol synthase (n-C18:0) (rxn09113), EC 2.7.8.5
   Glycerol-3-phosphate + CDP-1,2-dioctadecanoylglycerol <-> CMP + Phosphatidylglycerophosphate dioctadecanoyl  (cyrosol)

165. glycerol-3-phosphate acyltransferase (C14:0) (rxn08547), EC 2.3.1.15
   Glycerol-3-phosphate + Myristoyl-ACP -> ACP + 1-tetradecanoyl-sn-glycerol 3-phosphate  (cyrosol)

166. 1-tetradecanoyl-sn-glycerol 3-phosphate O-acyltransferase (n-C14:0) (rxn08084), EC 2.3.1.51
   1-tetradecanoyl-sn-glycerol 3-phosphate + Myristoyl-ACP -> ACP + 1,2-ditetradecanoyl-sn-glycerol 3-phosphate  (cyrosol)

167. Lysophospholipase L2 (2-acylglycerophosphotidate, n-C14:0) (rxn08818), EC 3.1.1.5
   H2O + 2-tetradecanoyl-sn-glycerol 3-phosphate <-> H+ + Glycerol-3-phosphate + Myristic acid  (cyrosol)

168. Phosphatidylglycerol synthase (n-C12:0) (rxn09108), EC 2.7.8.5
   Glycerol-3-phosphate + CDP-1,2-didodecanoylglycerol <-> CMP + Phosphatidylglycerophosphate didodecanoyl  (cyrosol)

169. Lysophospholipase L1 (2-acylglycerophosphotidate, n-C12:0) (periplasm) (rxn08796), EC 3.1.1.5
   H2O + 1-dodecanoyl-sn-glycerol 3-phosphate <-> H+ + Glycerol-3-phosphate + ddca  (cyrosol)

170. Lysophospholipase L2 (2-acylglycerophosphotidate, n-C16:0) (rxn08820), EC 3.1.1.5
   H2O + 2-hexadecanoyl-sn-glycerol 3-phosphate <-> H+ + Glycerol-3-phosphate + Palmitate  (cyrosol)

171. glycerol-3-phosphate acyltransferase (C14:1) (rxn08548), EC 2.3.1.15
   Glycerol-3-phosphate + Tetradecenoyl-ACP -> ACP + 1-tetradec-7-enoyl-sn-glycerol 3-phosphate  (cyrosol)

172. 1-tetradec-7-enoyl-sn-glycerol 3-phosphate O-acyltransferase (n-C14:1) (rxn08085), EC 2.3.1.51
   Tetradecenoyl-ACP + 1-tetradec-7-enoyl-sn-glycerol 3-phosphate -> ACP + 1,2-ditetradec-7-enoyl-sn-glycerol 3-phosphate  (cyrosol)

173. CDP-diacylglycerol synthetase (n-C14:1) (rxn08308), EC 2.7.7.41
   CTP + 1,2-ditetradec-7-enoyl-sn-glycerol 3-phosphate <-> PPi + CDP-1,2-ditetradec-7-enoylglycerol  (cyrosol)

174. Phosphatidylserine syntase (n-C14:1) (rxn09207), EC 2.7.8.8
   L-Serine + CDP-1,2-ditetradec-7-enoylglycerol -> H+ + CMP + phosphatidylserine ditetradec-7-enoyl  (cyrosol)

175. Phosphatidylserine decarboxylase (n-C14:1) (rxn09199), EC 4.1.1.65
   2 H+ + phosphatidylserine ditetradec-7-enoyl <-> CO2 + phosphatidylethanolamine ditetradec-7-enoyl  (cyrosol)

176. diacylglycerol kinase (n-C14:1) (rxn08296), EC 2.7.1.107
   ATP + 1,2-Diacyl-sn-glycerol ditetradec-7-enoyl <-> ADP + 1,2-ditetradec-7-enoyl-sn-glycerol 3-phosphate  (cyrosol)

177. Lysophospholipase L1 (2-acylglycerophosphotidate, n-C14:1) (periplasm) (rxn08798), EC 3.1.1.5
   H2O + 1-tetradec-7-enoyl-sn-glycerol 3-phosphate -> H+ + Glycerol-3-phosphate + tetradecenoate  (cyrosol)

178. glycerol-3-phosphate acyltransferase (C12:0) (rxn08546), EC 2.3.1.15
   Glycerol-3-phosphate + Dodecanoyl-ACP -> ACP + 1-dodecanoyl-sn-glycerol 3-phosphate  (cyrosol)

179. 1-tetradecanoyl-sn-glycerol 3-phosphate O-acyltransferase (n-C12:0) (rxn08083), EC 2.3.1.51
   1-dodecanoyl-sn-glycerol 3-phosphate + Dodecanoyl-ACP -> ACP + 1,2-didodecanoyl-sn-glycerol 3-phosphate  (cyrosol)

180. diacylglycerol kinase (n-C12:0) (rxn08294), EC 2.7.1.107
   ATP + 1,2-Diacyl-sn-glycerol didodecanoyl <-> ADP + 1,2-didodecanoyl-sn-glycerol 3-phosphate  (cyrosol)

181. CDP-diacylglycerol synthetase (n-C12:0) (rxn08306), EC 2.7.7.41
   CTP + 1,2-didodecanoyl-sn-glycerol 3-phosphate <-> PPi + CDP-1,2-didodecanoylglycerol  (cyrosol)

182. Phosphatidylserine syntase (n-C12:0) (rxn09205), EC 2.7.8.8
   L-Serine + CDP-1,2-didodecanoylglycerol -> H+ + CMP + phosphatidylserine didodecanoyl  (cyrosol)

183. Phosphatidylserine decarboxylase (n-C12:0) (rxn09197), EC 4.1.1.65
   2 H+ + phosphatidylserine didodecanoyl <-> CO2 + phosphatidylethanolamine didodecanoyl  (cyrosol)

184. Phosphatidylglycerol synthase (n-C16:1) (rxn09112), EC 2.7.8.5
   Glycerol-3-phosphate + CDP-1,2-dihexadec-9-enoylglycerol <-> CMP + Phosphatidylglycerophosphate dihexadec-9-enoyl  (cyrosol)

185. glycerol-3-phosphate acyltransferase (C16:1) (rxn08550), EC 2.3.1.15
   Glycerol-3-phosphate + Hexadecenoyl-ACP -> 1-hexadec-9-enoyl-sn-glycerol 3-phosphate + ACP  (cyrosol)

186. 1-hexadec-7-enoyl-sn-glycerol 3-phosphate O-acyltransferase (n-C16:1) (rxn08087), EC 2.3.1.51
   1-hexadec-9-enoyl-sn-glycerol 3-phosphate + Hexadecenoyl-ACP -> ACP + 1,2-dihexadec-9-enoyl-sn-glycerol 3-phosphate  (cyrosol)

187. diacylglycerol kinase (n-C16:1) (rxn08298), EC 2.7.1.107
   ATP + 1,2-Diacyl-sn-glycerol dihexadec-9-enoyl <-> ADP + 1,2-dihexadec-9-enoyl-sn-glycerol 3-phosphate  (cyrosol)

188. CDP-diacylglycerol synthetase (n-C16:1) (rxn08310), EC 2.7.7.41
   CTP + 1,2-dihexadec-9-enoyl-sn-glycerol 3-phosphate <-> PPi + CDP-1,2-dihexadec-9-enoylglycerol  (cyrosol)

189. Phosphatidylserine syntase (n-C16:1) (rxn09209), EC 2.7.8.8
   L-Serine + CDP-1,2-dihexadec-9-enoylglycerol -> H+ + CMP + phosphatidylserine dihexadec-9-enoyl  (cyrosol)

190. Phosphatidylserine decarboxylase (n-C16:1) (rxn09201), EC 4.1.1.65
   2 H+ + phosphatidylserine dihexadec-9-enoyl <-> CO2 + phosphatidylethanolamine dihexadec-9enoyl  (cyrosol)

191. Lysophospholipase L1 (2-acylglycerophosphoethanolamine, n-C14:1) (periplasm) (rxn08805), EC 3.1.1.5
   H2O + 1-Acyl-sn-glycero-3-phosphoethanolamine tetradec-7-enoyl <-> H+ + Glycerophosphoethanolamine + tetradecenoate  (cyrosol)

192. Lysophospholipase L1 (2-acylglycerophosphoethanolamine, n-C16:1) (periplasm) (rxn08807), EC 3.1.1.5
   H2O + 1-Acyl-sn-glycero-3-phosphoethanolamine hexadec-9-enoyl <-> H+ + hexadecenoate + Glycerophosphoethanolamine  (cyrosol)

193. Lysophospholipase L1 (2-acylglycerophosphoethanolamine, n-C18:1) (periplasm) (rxn08809), EC 3.1.1.5
   H2O + L-2-Lysophosphatidylethanolamine <-> H+ + octadecenoate + Glycerophosphoethanolamine  (cyrosol)

194. Lysophospholipase L2 (2-acylglycerophosphoethanolamine, n-C18:1) (rxn08844), EC 3.1.1.5
   H2O + 2-Acyl-sn-glycero-3-phosphoethanolamine octadec-11-enoyl <-> H+ + octadecenoate + Glycerophosphoethanolamine  (cyrosol)

195. Lysophospholipase L1 (2-acylglycerophosphoethanolamine, n-C12:0) (periplasm) (rxn08803), EC 3.1.1.5
   H2O + 1-Acyl-sn-glycero-3-phosphoethanolamine dodecanoyl <-> H+ + Glycerophosphoethanolamine + ddca  (cyrosol)

196. Lysophospholipase L1 (2-acylglycerophosphoethanolamine, n-C18:0) (periplasm) (rxn08808), EC 3.1.1.5
   H+ + H2O + L-2-Lysophosphatidylethanolamine <-> Glycerophosphoethanolamine + ocdca  (cyrosol)

197. Lysophospholipase L1 (2-acylglycerophosphoethanolamine, n-C16:0) (periplasm) (rxn08806), EC 3.1.1.5
   H2O + 1-Acyl-sn-glycero-3-phosphoethanolamine hexadecanoyl <-> H+ + Glycerophosphoethanolamine + Palmitate  (cyrosol)

198. Lysophospholipase L2 (2-acylglycerophosphoethanolamine, n-C16:0) (rxn08841), EC 3.1.1.5
   H2O + 2-Acyl-sn-glycero-3-phosphoethanolamine (n-C16:0) <-> H+ + Glycerophosphoethanolamine + Palmitate  (cyrosol)

199. Lysophospholipase L2 (2-acylglycerophosphoglycerol, n-C16:0) (rxn08848), EC 3.1.1.5
   H2O + 2-Acyl-sn-glycero-3-phosphoglycerol hexadecanoyl <-> H+ + Glycerophosphoglycerol + Palmitate  (cyrosol)

200. Lysophospholipase L1 (2-acylglycerophosphoglycerol, n-C16:0) (periplasm) (rxn08813), EC 3.1.1.5
   H2O + 1-Acyl-sn-glycero-3-phosphoglycerol hexadecanoyl <-> H+ + Glycerophosphoglycerol + Palmitate  (cyrosol)

201. Lysophospholipase L1 (2-acylglycerophosphoglycerol, n-C18:0) (periplasm) (rxn08815), EC 3.1.1.5
   H2O + 1-Acyl-sn-glycero-3-phosphoglycerol octadecanoyl <-> H+ + Glycerophosphoglycerol + ocdca  (cyrosol)

202. Lysophospholipase L2 (2-acylglycerophosphoglycerol, n-C18:0) (rxn08850), EC 3.1.1.5
   H2O + 2-Acyl-sn-glycero-3-phosphoglycerol octadecanoyl <-> H+ + Glycerophosphoglycerol + ocdca  (cyrosol)

203. fatty-acid--CoA ligase (octadecanoate) (rxn09449), EC 6.2.1.3
   H+ + ATP + CoA + ocdca -> PPi + AMP + strcoa  (cyrosol)

204. stearoyl-1-acylglycerol-3-phosphate O-acyltransferase (rxn10213), EC 2.3.1.51
   1-octadecanoyl-sn-glycerol 3-phosphate + strcoa -> CoA + 1,2-dioctadecanoyl-sn-glycerol 3-phosphate  (cyrosol)

205. CDP-diacylglycerol synthetase (n-C18:0) (rxn08311), EC 2.7.7.41
   CTP + 1,2-dioctadecanoyl-sn-glycerol 3-phosphate <-> PPi + CDP-1,2-dioctadecanoylglycerol  (cyrosol)

206. Phosphatidylserine syntase (n-C18:0) (rxn09210), EC 2.7.8.8
   L-Serine + CDP-1,2-dioctadecanoylglycerol -> H+ + CMP + phosphatidylserine dioctadecanoyl  (cyrosol)

207. Phosphatidylserine decarboxylase (n-C18:0) (rxn09202), EC 4.1.1.65
   2 H+ + phosphatidylserine dioctadecanoyl <-> CO2 + phosphatidylethanolamine dioctadecanoyl  (cyrosol)

208. diacylglycerol kinase (n-C18:0) (rxn08299), EC 2.7.1.107
   ATP + 1,2-Diacyl-sn-glycerol dioctadecanoyl <-> ADP + 1,2-dioctadecanoyl-sn-glycerol 3-phosphate  (cyrosol)

209. Lysophospholipase L2 (2-acylglycerophosphoethanolamine, n-C18:0) (rxn08843), EC 3.1.1.5
   H2O + 2-Acyl-sn-glycero-3-phosphoethanolamine (n-C18:0) <-> H+ + Glycerophosphoethanolamine + ocdca  (cyrosol)

210. Lysophospholipase L2 (2-acylglycerophosphoethanolamine, n-C12:0) (rxn08838), EC 3.1.1.5
   H2O + 2-Acyl-sn-glycero-3-phosphoethanolamine dodecanoyl <-> H+ + Glycerophosphoethanolamine + ddca  (cyrosol)

211. Lysophospholipase L2 (2-acylglycerophosphoethanolamine, n-C16:1) (rxn08842), EC 3.1.1.5
   H2O + 2-Acyl-sn-glycero-3-phosphoethanolamine hexadec-9-enoyl <-> H+ + hexadecenoate + Glycerophosphoethanolamine  (cyrosol)

212. Lysophospholipase L1 (2-acylglycerophosphoethanolamine, n-C14:0) (periplasm) (rxn08804), EC 3.1.1.5
   H2O + 1-Acyl-sn-glycero-3-phosphoethanolamine tetradecanoyl <-> H+ + Glycerophosphoethanolamine + Myristic acid  (cyrosol)

213. Lysophospholipase L2 (2-acylglycerophosphoethanolamine, n-C14:0) (rxn08839), EC 3.1.1.5
   H2O + 2-Acyl-sn-glycero-3-phosphoethanolamine tetradecanoyl <-> H+ + Glycerophosphoethanolamine + Myristic acid  (cyrosol)

214. fatty-acid--CoA ligase (tetradecanoate) (rxn05736), EC 6.2.1.3
   H+ + ATP + CoA + Myristic acid -> PPi + AMP + Myristoyl-CoA  (cyrosol)

215. Lysophospholipase L1 (2-acylglycerophosphoglycerol, n-C14:0) (periplasm) (rxn08811), EC 3.1.1.5
   H2O + 1-Acyl-sn-glycero-3-phosphoglycerol tetradecanoyl <-> H+ + Glycerophosphoglycerol + Myristic acid  (cyrosol)

216. Lysophospholipase L1 (2-acylglycerophosphoglycerol, n-C12:0) (periplasm) (rxn08810), EC 3.1.1.5
   H2O + 1-Acyl-sn-glycero-3-phosphoglycerol dodecanoyl <-> H+ + Glycerophosphoglycerol + ddca  (cyrosol)

217. Lysophospholipase L2 (2-acylglycerophosphoglycerol, n-C12:0) (rxn08845), EC 3.1.1.5
   H2O + 2-Acyl-sn-glycero-3-phosphoglycerol dodecanoyl <-> H+ + Glycerophosphoglycerol + ddca  (cyrosol)

218. Lysophospholipase L2 (2-acylglycerophosphoglycerol, n-C16:1) (rxn08849), EC 3.1.1.5
   H2O + 2-Acyl-sn-glycero-3-phosphoglycerol hexadec-9-enoyl <-> H+ + Glycerophosphoglycerol + hexadecenoate  (cyrosol)

219. Lysophospholipase L2 (2-acylglycerophosphoglycerol, n-C14:0) (rxn08846), EC 3.1.1.5
   H2O + 2-Acyl-sn-glycero-3-phosphoglycerol tetradecanoyl <-> H+ + Glycerophosphoglycerol + Myristic acid  (cyrosol)

220. fatty-acid--CoA ligase (hexadecenoate), peroxisomal (rxn09450), EC 6.2.1.3
   H+ + ATP + CoA + hexadecenoate -> PPi + AMP + Hexadecenoyl-CoA  (cyrosol)

221. Phospholipase A1 (phosphatidylethanolamine, n-C18:0) (periplasm) (rxn09135), EC 3.1.1.32
   H+ + ocdca + 2-Acyl-sn-glycero-3-phosphoethanolamine (n-C18:0) -> H2O + phosphatidylethanolamine dioctadecanoyl  (cyrosol)
   Genes: unknown gene

222. Phospholipase A2 (phosphatidylglycerol, n-C18:0) (periplasm) (rxn09163), EC 3.1.1.4
   H+ + ocdca + 1-Acyl-sn-glycero-3-phosphoglycerol octadecanoyl -> H2O + Phosphatidylglycerol dioctadecanoyl  (cyrosol)
   Genes: unknown gene

223. fatty-acid--CoA ligase (octadecenoate) (rxn09448), EC 6.2.1.3
   H+ + ATP + CoA + octadecenoate -> PPi + AMP + Octadecenoyl-CoA  (cyrosol)

224. b-ketoacyl synthetase (n-C18:1) (rxn10030), EC 2.3.1.41
   9 CoA + 8 CO2 + octadecenoate + 7 H2O + 15 NADP -> 22 H+ + Acetyl-CoA + 15 NADPH + 8 Malonyl-CoA  (cyrosol)
   Genes: unknown gene

225. Acetyl-CoA:carbon-dioxide ligase (ADP-forming) (rxn06673), EC 6.4.1.2
   Acetyl-CoA + Carboxybiotin-carboxyl-carrier protein -> Malonyl-CoA + Holo-[carboxylase]  (cyrosol)

226. biotin-carboxyl-carrier-protein:carbon-dioxide ligase (ADP-forming) (rxn06672), EC 6.3.4.14
   ATP + H2CO3 + Holo-[carboxylase] <-> H+ + ADP + Phosphate + Carboxybiotin-carboxyl-carrier protein  (cyrosol)

227. rxn05938, EC 1.2.7.1
   H+ + CO2 + Acetyl-CoA + Reducedferredoxin <-> CoA + Pyruvate + Oxidizedferredoxin  (cyrosol)

228. Galactitol transport via PEP:Pyr PTS (rxn05567)
   Phosphoenolpyruvate [cyrosol] + Dulcose [extracellular] <-> Pyruvate [cyrosol] + Galactitol 1-phosphate [cyrosol]

229. Glucose-phosphotransferase (PTS) system (rxn05226)
   Phosphoenolpyruvate [cyrosol] + D-Glucose [extracellular] <-> Pyruvate [cyrosol] + D-glucose-6-phosphate [cyrosol]

230. D-fructose transport via PEP:Pyr PTS (rxn05560)
   Phosphoenolpyruvate [cyrosol] + D-Fructose [extracellular] <-> Pyruvate [cyrosol] + D-fructose-1-phosphate [cyrosol]

231. salicin transport via PEP:Pyr PTS (rxn05647)
   Phosphoenolpyruvate [cyrosol] + Salicin [extracellular] <-> Pyruvate [cyrosol] + Salicin-6P [cyrosol]

232. mannitol transport via PEP:Pyr PTS (rxn05617)
   Phosphoenolpyruvate [cyrosol] + D-Mannitol [extracellular] <-> Pyruvate [cyrosol] + D-mannitol-1-phosphate [cyrosol]

233. D-sorbitol transport via PEP:Pyr PTS (rxn10184)
   Phosphoenolpyruvate [cyrosol] + Sorbitol [extracellular] <-> Pyruvate [cyrosol] + Sorbitol 6-phosphate [cyrosol]

234. D-glucosamine transport via PEP:Pyr PTS (rxn05569)
   Phosphoenolpyruvate [cyrosol] + GLUM [extracellular] <-> Pyruvate [cyrosol] + D-Glucosamine phosphate [cyrosol]

235. 2-Acetolactate pyruvate-lyase (carboxylating) (rxn02185), EC 2.2.1.6
   ALCTT + TPP <-> Pyruvate + 2-Hydroxyethyl-ThPP  (cyrosol)

236. N-Acetyl-D-glucosamine transport via PEP:Pyr PTS (rxn05485)
   Phosphoenolpyruvate [cyrosol] + N-Acetyl-D-glucosamine [extracellular] <-> N-Acetyl-D-glucosamine 6-phosphate [cyrosol] + Pyruvate [cyrosol]

237. trehalose transport via PEP:Pyr PTS (rxn02005), EC 2.7.1.69
   Phosphoenolpyruvate [cyrosol] + TRHL [extracellular] <-> Pyruvate [cyrosol] + Trehalose 6-phosphate [cyrosol]

238. D-mannose transport via PEP:Pyr PTS (rxn05610)
   Phosphoenolpyruvate [cyrosol] + D-Mannose [extracellular] <-> Pyruvate [cyrosol] + D-mannose-6-phosphate [cyrosol]

239. sucrose transport via PEP:Pyr PTS (rxn05655)
   Phosphoenolpyruvate [cyrosol] + Sucrose [extracellular] <-> Pyruvate [cyrosol] + 6-Phosphosucrose [cyrosol]

240. maltose transport via PEP:Pyr PTS (rxn05607)
   Phosphoenolpyruvate [cyrosol] + Maltose [extracellular] <-> Pyruvate [cyrosol] + maltose-6-phosphate [cyrosol]

241. arbutin transport via PEP:Pyr PTS (rxn05501)
   Phosphoenolpyruvate [cyrosol] + Ursin [extracellular] <-> Pyruvate [cyrosol] + Arbutin-6P [cyrosol]

242. (S)-2-Aceto-2-hydroxybutanoate pyruvate-lyase (carboxylating) (rxn03194), EC 2.2.1.6
   2-Oxobutyrate + 2-Hydroxyethyl-ThPP <-> 2-Aceto-2-hydroxybutanoate + TPP  (cyrosol)

243. D-Glucose-6-phosphate ketol-isomerase (rxn00558), EC 5.3.1.9
   D-glucose-6-phosphate <-> D-fructose-6-phosphate  (cyrosol)

244. ATP:D-fructose 6-phosphotransferase (rxn00547), EC 2.7.1.1
   ATP + D-Fructose <-> ADP + D-fructose-6-phosphate  (cyrosol)

245. 1-octadecanoyl-sn-glycerol 3-phosphate O-acyltransferase (n-C18:0) (rxn08088), EC 2.3.1.51
   Octadecanoyl-ACP + 1-octadecanoyl-sn-glycerol 3-phosphate -> ACP + 1,2-dioctadecanoyl-sn-glycerol 3-phosphate  (cyrosol)

246. 1-hexadecanoyl-sn-glycerol 3-phosphate O-acyltransferase (n-C16:0) (rxn08086), EC 2.3.1.51
   1-hexadecanoyl-sn-glycerol 3-phosphate + Palmitoyl-ACP -> ACP + 1,2-dihexadecanoyl-sn-glycerol 3-phosphate  (cyrosol)

247. 4-methyl-3-oxo-pentanoyl-ACP:NADP+ oxidoreductase (rxn05410), EC 1.1.1.0
   H+ + NADPH + 4-methyl-3-oxo-pentanoyl-ACP <-> NADP + 4-methyl-3-hydroxy-pentanoyl-ACP  (cyrosol)

248. Dipeptide transport via ABC system (met-ala) (rxn05536), EC 3.A.1.5.-
   ATP [cyrosol] + H2O [cyrosol] + met-L-ala-L [extracellular] -> H+ [cyrosol] + ADP [cyrosol] + met-L-ala-L [cyrosol] + Phosphate [cyrosol]

249. aminopeptidase (rxn12636)
   H+ + H2O + met-L-ala-L <-> L-Methionine + L-Alanine  (cyrosol)

250. aminopeptidase (rxn12644)
   H2O + ala-L-Thr-L <-> L-Threonine + L-Alanine  (cyrosol)

251. aminopeptidase (rxn12640)
   H2O + ala-L-glu-L <-> L-Alanine + L-Glutamate  (cyrosol)

252. GLUt4i (rxn05298)
   Na+ [extracellular] + L-Glutamate [extracellular] <-> Na+ [cyrosol] + L-Glutamate [cyrosol]

253. GLUt2 (rxn05297)
   L-Glutamate [extracellular] + H+ [extracellular] <-> H+ [cyrosol] + L-Glutamate [cyrosol]

254. aminopeptidase (rxn12634)
   H2O + gly-glu-L <-> Glycine + L-Glutamate  (cyrosol)

255. 4-Hydroxy-L-glutamate:2-oxoglutarate aminotransferase (rxn02339), EC 2.6.1.1
   2-Oxoglutarate + 4-Hydroxy-L-glutamate <-> L-Glutamate + 4-Hydroxy-2-oxoglutarate  (cyrosol)

256. 10-Formyltetrahydrofolate:L-glutamate ligase (ADP-forming) (rxn01210), EC 6.3.2.12
   ATP + L-Glutamate + 10-Formyltetrahydrofolate -> H+ + ADP + Phosphate + 10-Formyl-THF-L-glutamate  (cyrosol)

257. aminopeptidase (rxn12637), EC 3.4.13.18
   H2O + gly-asp-L <-> Glycine + L-Aspartate  (cyrosol)

258. Gly-Cys aminopeptidase (rxn12844), EC 3.4.11.2
   H2O + Gly-Cys <-> Glycine + L-Cysteine  (cyrosol)

259. aminopeptidase (rxn12645)
   H2O + gly-asn-L <-> Glycine + L-Asparagine  (cyrosol)

260. Gly-Leu aminopeptidase (rxn12845), EC 3.4.11.2
   H2O + Gly-Leu <-> Glycine + L-Leucine  (cyrosol)

261. aminopeptidase (rxn12641), EC 3.4.13.18
   H2O + L-alanylglycine <-> Glycine + L-Alanine  (cyrosol)

262. aminopeptidase (rxn12646), EC 3.4.13.18
   H2O + Gly-Gln <-> Glycine + L-Glutamine  (cyrosol)

263. Gly-Phe aminopeptidase (rxn12846), EC 3.4.11.2
   H2O + Gly-Phe <-> Glycine + L-Phenylalanine  (cyrosol)

264. Gly-Try aminopeptidase (rxn12847), EC 3.4.11.2
   H2O + Gly-Tyr <-> Glycine + L-Tyrosine  (cyrosol)

265. glycine reversible transport via sodium symport (rxn10537)
   Na+ [extracellular] + Glycine [extracellular] <-> Glycine [cyrosol] + Na+ [cyrosol]

266. aminopeptidase (rxn12635), EC 3.4.13.18
   H2O + Gly-Met <-> Glycine + L-Methionine  (cyrosol)

267. thiazole phosphate synthesis (rxn09310)
   ATP + 1-deoxy-D-xylulose5-phosphate + L-Cysteine + L-Tyrosine -> CO2 + H2O + PPi + L-Alanine + 4-Hydroxy-benzylalcohol + AMP + 4-Methyl-5--2-phosphoethyl-thiazole  (cyrosol)

268. aminopeptidase (rxn12633), EC 3.4.13.18
   H2O + ala-L-asp-L <-> L-Alanine + L-Aspartate  (cyrosol)

269. aminopeptidase (rxn12642), EC 3.4.13.18
   H2O + Ala-His <-> L-Alanine + L-Histidine  (cyrosol)

270. Sodium-alaninie symporter (rxn05215)
   Na+ [extracellular] + L-Alanine [extracellular] <-> L-Alanine [cyrosol] + Na+ [cyrosol]

271. aminopeptidase (rxn12639), EC 3.4.13.18
   H2O + Ala-Gln <-> L-Alanine + L-Glutamine  (cyrosol)

272. rxn05144
   Glyceraldehyde3-phosphate + L-Glutamine + D-Ribulose5-phosphate -> 2 H+ + 3 H2O + Phosphate + Pyridoxal phosphate + L-Glutamate  (cyrosol)

273. para-aminobenzoate synthetase component II (rxn11258)
   L-Glutamine + Chorismate -> H+ + L-Glutamate + Pyruvate + ABEE  (cyrosol)
   Genes: unknown gene

274. 4-hydroxy-benzyl-alcohol dehydrogenase (rxn12239)
   NAD + 4-Hydroxy-benzylalcohol -> H+ + NADH + p-Hydroxybenzaldehyde  (cyrosol)
   Genes: unknown gene

275. Branched chain amino acid:H+ symporter (Leucine) (rxn05243)
   H+ [extracellular] + L-Leucine [extracellular] <-> H+ [cyrosol] + L-Leucine [cyrosol]

276. L-Valine-ABC transport (rxn05168), EC 3.6.3.22
   ATP [cyrosol] + H2O [cyrosol] + L-Valine [extracellular] -> H+ [cyrosol] + ADP [cyrosol] + Phosphate [cyrosol] + L-Valine [cyrosol]

277. L-valine transport in via proton symport (rxn05669)
   L-Valine [extracellular] + H+ [extracellular] <-> H+ [cyrosol] + L-Valine [cyrosol]

278. Dipeptide transport via ABC system (ala-leu) (rxn05544), EC 3.6.3.23
   ATP [cyrosol] + H2O [cyrosol] + Ala-Leu [extracellular] -> H+ [cyrosol] + ADP [cyrosol] + Phosphate [cyrosol] + Ala-Leu [cyrosol]

279. aminopeptidase (rxn12643), EC 3.4.13.18
   H2O + Ala-Leu -> L-Alanine + L-Leucine  (cyrosol)

280. Deoxyribose transport via ABC system (rxn05549), EC 3.6.3.17
   ATP [cyrosol] + H2O [cyrosol] + Thyminose [extracellular] -> H+ [cyrosol] + ADP [cyrosol] + Phosphate [cyrosol] + Thyminose [cyrosol]

281. Gly-Cys ABC transporters (rxn12848), EC 3.A.1.5.-
   ATP [cyrosol] + H2O [cyrosol] + Gly-Cys [extracellular] -> ADP [cyrosol] + Phosphate [cyrosol] + Gly-Cys [cyrosol]

282. aldehyde dehydrogenase (glyoxylate, NAD) (rxn05734)
   H2O + Glyoxalate + NAD <-> 2 H+ + Oxalate + NADH  (cyrosol)

283. Vitamin ABC transport (rxn05187)
   ATP [cyrosol] + H2O [cyrosol] + Vitamin B12 [extracellular] -> H+ [cyrosol] + ADP [cyrosol] + Phosphate [cyrosol] + Vitamin B12 [cyrosol]

284. methanesulfonate transport via ABC system (rxn05621)
   ATP [cyrosol] + H2O [cyrosol] + methanesulfonate [extracellular] -> H+ [cyrosol] + ADP [cyrosol] + Phosphate [cyrosol] + methanesulfonate [cyrosol]

285. Orthophosphate-ABC transport (rxn05145), EC 3.6.3.27
   ATP [cyrosol] + H2O [cyrosol] + Phosphate [extracellular] <-> H+ [cyrosol] + ADP [cyrosol] + 2 Phosphate [cyrosol]

286. 3-Oxooctodecanoyl-ACP:malonyl-[acyl-carrier-protein] C-acyltransferase (decarboxylating) (rxn05460), EC 2.3.1.0
   H+ + hexadecanoyl-acp + Malonyl-acyl-carrierprotein- -> CO2 + ACP + 3-Oxooctodecanoyl-ACP  (cyrosol)

287. 3-Hydroxyoctodecanoyl-ACP:NADP+ oxidoreductase (rxn05461), EC 1.1.1.0
   H+ + NADPH + 3-Oxooctodecanoyl-ACP <-> NADP + 3-Hydroxyoctodecanoyl-ACP  (cyrosol)

288. betaine (glycine betaine) transport in/out via proton symport (rxn05579), EC 2.A.1.6.-
   H+ [extracellular] + BET [extracellular] <-> H+ [cyrosol] + BET [cyrosol]

289. Gly-Try ABC transporters (rxn12851), EC 3.A.1.5.-
   ATP [cyrosol] + H2O [cyrosol] + Gly-Tyr [extracellular] -> ADP [cyrosol] + Phosphate [cyrosol] + Gly-Tyr [cyrosol]

290. fumarate transport in/out via proton symport (rxn05561), EC 2.A.56.-.-
   H+ [extracellular] + Fumarate [extracellular] <-> H+ [cyrosol] + Fumarate [cyrosol]

291. fumarate reductase (rxn08527), EC 1.3.99.1
   Fumarate + Menaquinol 8 <-> Succinate + Menaquinone 8  (cyrosol)

292. succinate transporter in/out via proton symport (rxn05654), EC 2.A.56.-.-
   H+ [extracellular] + Succinate [extracellular] <-> H+ [cyrosol] + Succinate [cyrosol]

293. fumarate reductase (rxn08528), EC 1.3.99.1
   Fumarate + 2-Demethylmenaquinol 8 <-> Succinate + 2-Demethylmenaquinone 8  (cyrosol)

294. succinate dehydrogenase (irreversible) (rxn09272), EC 1.3.5.1
   Succinate + Ubiquinone-8 <-> Fumarate + Ubiquinol-8  (cyrosol)

295. protoporphyrinogen oxidase (anaerobic) (rxn09180), EC 1.3.3.4
   3 Fumarate + ProtoporphyrinogenIX -> 3 Succinate + Protoporphyrin  (cyrosol)
   Genes: unknown gene

296. NADH dehydrogenase (demethylmenaquinone-8 & 0 protons) (rxn08976), EC 1.6.5.2
   H+ + NADH + 2-Demethylmenaquinone 8 -> NAD + 2-Demethylmenaquinol 8  (cyrosol)

297. S-adenosylmethione:2-demethylmenaquinone methyltransferase (rxn10094)
   S-Adenosyl-L-methionine + 2-Demethylmenaquinone 8 -> H+ + Menaquinone 8 + S-Adenosyl-homocysteine  (cyrosol)
   Genes: unknown gene

298. S-adenosyl-L-methionine:cobalt-factor-II C20-methyltransferase (rxn04046), EC 2.1.1.151
   S-Adenosyl-L-methionine + Cobalt-precorrin 2 <-> H+ + S-Adenosyl-homocysteine + Cobalt-precorrin 3  (cyrosol)

299. NADH dehydrogenase (menaquinone-8 & 0 protons) (rxn08971), EC 1.6.5.3
   H+ + Menaquinone 8 + NADH -> Menaquinol 8 + NAD  (cyrosol)

300. cytochrome oxidase bd (menaquinol-8: 2 protons) (rxn10806)
   2 H+ [cyrosol] + Menaquinol 8 [cyrosol] + 0.5 O2 [cyrosol] -> H2O [cyrosol] + Menaquinone 8 [cyrosol] + 2 H+ [extracellular]

301. L-Lactate dehydrogenase (menaquinone) (rxn08793), EC 1.1.2.3
   Menaquinone 8 + L-Lactate -> Menaquinol 8 + Pyruvate  (cyrosol)

302. dihydroorotic acid (menaquinone-8) (rxn08336), EC 1.3.3.1
   Menaquinone 8 + S-Dihydroorotate -> Menaquinol 8 + Orotate  (cyrosol)

303. S-(5-deoxy-D-ribos-5-yl)-L-homocysteine homocysteine-lyase (rxn05958), EC 4.4.1.21
   S-Ribosylhomocysteine -> Homocysteine + 4-5-dihydroxy-2-3-pentanedione  (cyrosol)

304. NAD kinase (dTTP) (rxn10060), EC 2.7.1.23
   TTP + NAD <-> NADP + dTDP  (cyrosol)

305. sulfoacetate transport via ABC system (rxn05656)
   ATP [cyrosol] + H2O [cyrosol] + Sulfoacetate [extracellular] -> H+ [cyrosol] + ADP [cyrosol] + Phosphate [cyrosol] + Sulfoacetate [cyrosol]

306. sn-Glycerol ABC transport (rxn05158), EC 3.6.3.20
   ATP [cyrosol] + H2O [cyrosol] + Glycerol-3-phosphate [extracellular] -> H+ [cyrosol] + ADP [cyrosol] + Phosphate [cyrosol] + Glycerol-3-phosphate [cyrosol]

307. L-Histidine-ABC transport (rxn05164), EC 3.6.3.21
   ATP [cyrosol] + H2O [cyrosol] + L-Histidine [extracellular] -> H+ [cyrosol] + ADP [cyrosol] + Phosphate [cyrosol] + L-Histidine [cyrosol]

308. potassium transport out via proton antiport (rxn05596), EC 2.A.37.-.-
   H+ [extracellular] + K+ [cyrosol] <-> H+ [cyrosol] + K+ [extracellular]

309. cysteine synthase (Thiosulfate) (rxn05733), EC 2.5.1.47
   H2S2O3 + trdrd + O-Acetyl-L-serine -> Acetate + trdox + Sulfite + L-Cysteine  (cyrosol)

310. Dipeptide transport via ABC system (cgly) (rxn05539), EC 3.6.3.23
   ATP [cyrosol] + H2O [cyrosol] + Cys-Gly [extracellular] -> H+ [cyrosol] + ADP [cyrosol] + Phosphate [cyrosol] + Cys-Gly [cyrosol]

311. Lysophospholipase L2 (2-acylglycerophosphoethanolamine, n-C14:1) (rxn08840), EC 3.1.1.5
   H2O + 2-Acyl-sn-glycero-3-phosphoethanolamine tetradec-7-enoyl -> H+ + Glycerophosphoethanolamine + tetradecenoate  (cyrosol)

312. FACOAL150(ISO) (rxn05249), EC 6.2.1.3
   H+ + ATP + CoA + fa3 -> PPi + AMP + fa3coa  (cyrosol)

313. Undecaprenyl-diphospho-N-acetylmuramoyl-(N-acetylglucosamine)- (rxn03409), EC 6.3.1.2
   ATP + Undecaprenyl-diphospho-N-acetylmuramoyl--N-acetylglucosamine-L-ala-D-glu-meso-2-6-diaminopimeloyl-D-ala-D-ala + NH3 -> H+ + ADP + Phosphate + Undecaprenyl-diphospho-N-acetylmuramoyl-(N-acetylglucosamine)-L-alanyl-D-glutaminyl-meso-2,6-diaminopimeloyl-D-alanyl-D-alanine  (cyrosol)

314. Dipeptide transport via ABC system (ala-glu) (rxn05541), EC 3.A.1.5.-
   ATP [cyrosol] + H2O [cyrosol] + ala-L-glu-L [extracellular] -> H+ [cyrosol] + ADP [cyrosol] + Phosphate [cyrosol] + ala-L-glu-L [cyrosol]

315. Lysophospholipase L2 (2-acylglycerophosphoglycerol, n-C14:1) (rxn08847), EC 3.1.1.5
   H2O + 2-Acyl-sn-glycero-3-phosphoglycerol tetradec-7-enoyl -> H+ + Glycerophosphoglycerol + tetradecenoate  (cyrosol)